Lactobacillus brevis ATCC 14869 (Tjmoutinho/Lactobacillus): Primary bile acid biosynthesis
Organism: Levilactobacillus brevis ATCC 14869 = DSM 20054
8 reactions and 5 genes.
The model file names no subsystems; reactions are grouped by the subsystem or pathway that their identifiers have in BiGG, VMH, KEGG or MetaCyc, so a group may be only a fragment of its pathway.

- H2O + Taurochenodeoxycholate ⇌ Taurine + Chenodiol in the cytosol. chenodeoxycholoyltaurine amidohydrolase (EC 3.5.1.24, 3.5.1.74), encoded by 649758_._3_._peg_._1650 or 649758_._3_._peg_._680 or 649758_._3_._peg_._867.
- H2O + Taurocholate ⇌ Taurine + Cholate in the cytosol. Taurocholate amidohydrolase (EC 3.5.1.24), encoded by 649758_._3_._peg_._1650 or 649758_._3_._peg_._680 or 649758_._3_._peg_._867.
- H2O + Glycocholate ⇌ Glycine + Cholate in the cytosol. Glycocholate amidohydrolase (EC 3.5.1.24), encoded by 649758_._3_._peg_._1650 or 649758_._3_._peg_._680 or 649758_._3_._peg_._867.
- H2O + Glycochenodeoxycholate ⇌ Glycine + Chenodiol in the cytosol. Glycochenodeoxycholate amidohydrolase (EC 3.5.1.24), encoded by 649758_._3_._peg_._1650 or 649758_._3_._peg_._680 or 649758_._3_._peg_._867.
- Propionyl-CoA + Choloyl-CoA ⇌ CoA + 3alpha,7alpha,12alpha-Trihydroxy-5beta-24-oxocholestanoyl-CoA in the cytosol. 3alpha,7alpha,12alpha-trihydroxy-5beta-cholanoyl-CoA:propanoyl-CoA C-acyltransferase (EC 2.3.1.176), encoded by 649758_._3_._peg_._562.
- NAD + 3alpha,7alpha,12alpha,24-Tetrahydroxy-5beta-cholestanoyl-CoA ⇌ NADH + H+ + 3alpha,7alpha,12alpha-Trihydroxy-5beta-24-oxocholestanoyl-CoA in the cytosol. 3alpha,7alpha,12alpha,24-tetrahydroxy-5beta-cholestanoyl-CoA:NAD+ oxidoreductase (EC 1.1.1.35), encoded by 649758_._3_._peg_._2117.
- NAD + 3alpha,7alpha,24-Trihydroxy-5beta-cholestanoyl-CoA ⇌ NADH + H+ + 3alpha,7alpha-Dihydroxy-5beta-24-oxocholestanoyl-CoA in the cytosol. 3alpha,7alpha,24-trihydroxy-5beta-cholestanoyl-CoA:NAD+ oxidoreductase (EC 1.1.1.35), encoded by 649758_._3_._peg_._2117.
- Propionyl-CoA + Chenodeoxycholoyl-CoA ⇌ CoA + 3alpha,7alpha-Dihydroxy-5beta-24-oxocholestanoyl-CoA in the cytosol. Propanoyl-CoA:acetyl-CoA C-acyltransferase (EC 2.3.1.176), encoded by 649758_._3_._peg_._562.

Genes: 649758_._3_._peg_._1650, 649758_._3_._peg_._680, 649758_._3_._peg_._867, 649758_._3_._peg_._562, 649758_._3_._peg_._2117